Lactobacillus salivarius strain gul1 (Tjmoutinho/Lactobacillus): D-Alanine metabolism
Organism: Ligilactobacillus salivarius
3 reactions and 3 genes.
The model file names no subsystems; reactions are grouped by the subsystem or pathway that their identifiers have in BiGG, VMH, KEGG or MetaCyc, so a group may be only a fragment of its pathway.

1. alanine racemase (rxn00283_c), EC 5.1.1.1
   L-Alanine ⇌ D-Alanine  (cytosol)
   Genes: 1624__SBML_DOT9SBML_DOT__peg_._1202 or 1624__SBML_DOT9SBML_DOT__peg_._30

2. D-Alanine:2-oxoglutarate aminotransferase (rxn00849_c), EC 2.6.1.21
   2-Oxoglutarate + D-Alanine ⇌ Pyruvate + D-Glutamate  (cytosol)
   Genes: 1624__SBML_DOT9SBML_DOT__peg_._468

3. D-AlanineD-Alanine ligase (ADP-forming) (rxn00851_c), EC 6.3.2.4
   ATP + 2 D-Alanine → ADP + Phosphate + H+ + Ala-Ala  (cytosol)

Genes: 1624__SBML_DOT9SBML_DOT__peg_._468, 1624__SBML_DOT9SBML_DOT__peg_._1202, 1624__SBML_DOT9SBML_DOT__peg_._30